# Biosynthesis of amino acids - Edwardsiella hoshinae
KEGG pathway eho01230
Organism: Edwardsiella hoshinae (Prokaryotes > Bacteria > Enterobacteria > Edwardsiella)
Projected from a reference pathway through KEGG orthologs, so not all of it need apply to this organism.
Only part of this genome's gene assignments is listed here.
Class: Pathway map

This map presents a modular architecture of the biosynthesis pathways of twenty amino acids, which may be viewed as consisting of the core part and its extensions. The core part is the KEGG module for conversion of three-carbon compounds from glyceraldehyde-3P to pyruvate, together with the pathways around serine and glycine. This KEGG module is the most conserved one in the KEGG MODULE database and is found in almost all the completely sequenced genomes. The extensions are the pathways containing the reaction modules RM001, RM033, RM032, and RM002 for biosynthesis of branched-chain amino acids (left) and basic amino acids (bottom), and the pathways for biosynthesis of histidine and aromatic amino acids (top right). It is interesting to note that the so-called essential amino acids that cannot be synthesized in human and other organisms generally appear in these extensions. Furthermore, the bottom extension of basic amino acids appears to be most divergent containing multiple pathways for lysine biosynthesis and multiple gene sets for arginine biosynthesis.

Valine/isoleucine biosynthesis, pyruvate => valine / 2-oxobutanoate => isoleucine (module M00019, complete in this genome)
Step 1: Pyruvate => (S)-2-Acetolactate. (S)-2-Acetolactate + CO2 <=> 2 Pyruvate (R00226, EC 2.2.1.6). Catalysed by acetolactate synthase I/II/III large subunit: A9798_13395, A9798_16390; acetolactate synthase I/III small subunit: A9798_13390; acetolactate synthase II small subunit: ilvM (A9798_16385).
Step 2: (S)-2-Acetolactate <=> 3-Hydroxy-3-methyl-2-oxobutanoic acid (R05071, EC 1.1.1.86). Catalysed by ketol-acid reductoisomerase: A9798_16360.
Step 3: 3-Hydroxy-3-methyl-2-oxobutanoic acid => (R)-2,3-Dihydroxy-3-methylbutanoate. (R)-2,3-Dihydroxy-3-methylbutanoate + NADP+ <=> 3-Hydroxy-3-methyl-2-oxobutanoic acid + NADPH + H+ (R04440, EC 1.1.1.86). Catalysed by ketol-acid reductoisomerase: A9798_16360.
  Alternative to steps 2-3: (S)-2-Acetolactate => (R)-2,3-Dihydroxy-3-methylbutanoate. (R)-2,3-Dihydroxy-3-methylbutanoate + NADP+ <=> (S)-2-Acetolactate + NADPH + H+ (R04439, EC 1.1.1.86). Catalysed by ketol-acid reductoisomerase: A9798_16360.
Step 4: (R)-2,3-Dihydroxy-3-methylbutanoate => 3-Methyl-2-oxobutanoic acid. (R)-2,3-Dihydroxy-3-methylbutanoate <=> 3-Methyl-2-oxobutanoic acid + H2O (R04441, EC 4.2.1.9). Catalysed by dihydroxy-acid dehydratase: A9798_16375.
Step 5: 3-Methyl-2-oxobutanoic acid <=> L-Valine. L-Valine + 2-Oxoglutarate <=> 3-Methyl-2-oxobutanoic acid + L-Glutamate (R01214, EC 2.6.1.42). Catalysed by branched-chain amino acid aminotransferase: A9798_16380.
Step 6: New starting compound: 2-Oxobutanoate => (S)-2-Aceto-2-hydroxybutanoate. Pyruvate + 2-Oxobutanoate <=> (S)-2-Aceto-2-hydroxybutanoate + CO2 (R08648, EC 2.2.1.6). Catalysed by acetolactate synthase I/II/III large subunit: A9798_13395, A9798_16390; acetolactate synthase I/III small subunit: A9798_13390; acetolactate synthase II small subunit: ilvM.
Step 7: (S)-2-Aceto-2-hydroxybutanoate <=> (R)-3-Hydroxy-3-methyl-2-oxopentanoate (R05069, EC 1.1.1.86). Catalysed by ketol-acid reductoisomerase: A9798_16360.
Step 8: (R)-3-Hydroxy-3-methyl-2-oxopentanoate => (R)-2,3-Dihydroxy-3-methylpentanoate. (R)-2,3-Dihydroxy-3-methylpentanoate + NADP+ <=> (R)-3-Hydroxy-3-methyl-2-oxopentanoate + NADPH + H+ (R05068, EC 1.1.1.86). Catalysed by ketol-acid reductoisomerase: A9798_16360.
Step 9: (R)-2,3-Dihydroxy-3-methylpentanoate => (S)-3-Methyl-2-oxopentanoic acid. (R)-2,3-Dihydroxy-3-methylpentanoate <=> (S)-3-Methyl-2-oxopentanoic acid + H2O (R05070, EC 4.2.1.9). Catalysed by dihydroxy-acid dehydratase: A9798_16375.
Step 10: (S)-3-Methyl-2-oxopentanoic acid <=> L-Isoleucine. L-Isoleucine + 2-Oxoglutarate <=> (S)-3-Methyl-2-oxopentanoic acid + L-Glutamate (R02199, EC 2.6.1.42). Catalysed by branched-chain amino acid aminotransferase: A9798_16380.

Lysine biosynthesis, succinyl-DAP pathway, aspartate => lysine (module M00016, complete in this genome)
Step 1: L-Aspartate => 4-Phospho-L-aspartate. ATP + L-Aspartate <=> ADP + 4-Phospho-L-aspartate (R00480, EC 2.7.2.4). Catalysed by aspartate kinase: A9798_15770; bifunctional aspartokinase / homoserine dehydrogenase 1: A9798_13655; bifunctional aspartokinase / homoserine dehydrogenase 2: A9798_00350.
Step 2: 4-Phospho-L-aspartate => L-Aspartate 4-semialdehyde. L-Aspartate 4-semialdehyde + Orthophosphate + NADP+ <=> 4-Phospho-L-aspartate + NADPH + H+ (R02291, EC 1.2.1.11). Catalysed by aspartate-semialdehyde dehydrogenase: A9798_00725.
Step 3: L-Aspartate 4-semialdehyde => (2S,4S)-4-Hydroxy-2,3,4,5-tetrahydrodipicolinate. L-Aspartate 4-semialdehyde + Pyruvate <=> (2S,4S)-4-Hydroxy-2,3,4,5-tetrahydrodipicolinate + H2O (R10147, EC 4.3.3.7). Catalysed by 4-hydroxy-tetrahydrodipicolinate synthase: A9798_11255.
Step 4: (2S,4S)-4-Hydroxy-2,3,4,5-tetrahydrodipicolinate => 2,3,4,5-Tetrahydrodipicolinate. 2,3,4,5-Tetrahydrodipicolinate + NAD+ + H2O <=> (2S,4S)-4-Hydroxy-2,3,4,5-tetrahydrodipicolinate + NADH + H+ (R04198, EC 1.17.1.8). Catalysed by 4-hydroxy-tetrahydrodipicolinate reductase: A9798_13530. Alternatively: 2,3,4,5-Tetrahydrodipicolinate + NADP+ + H2O <=> (2S,4S)-4-Hydroxy-2,3,4,5-tetrahydrodipicolinate + NADPH + H+ (R04199, EC 1.17.1.8). Catalysed by 4-hydroxy-tetrahydrodipicolinate reductase: A9798_13530.
Step 5: 2,3,4,5-Tetrahydrodipicolinate => N-Succinyl-2-L-amino-6-oxoheptanedioate. Succinyl-CoA + 2,3,4,5-Tetrahydrodipicolinate + H2O <=> CoA + N-Succinyl-2-L-amino-6-oxoheptanedioate (R04365, EC 2.3.1.117). Catalysed by 2,3,4,5-tetrahydropyridine-2,6-dicarboxylate N-succinyltransferase: A9798_12880.
Step 6: N-Succinyl-2-L-amino-6-oxoheptanedioate => N-Succinyl-LL-2,6-diaminoheptanedioate. N-Succinyl-LL-2,6-diaminoheptanedioate + 2-Oxoglutarate <=> N-Succinyl-2-L-amino-6-oxoheptanedioate + L-Glutamate (R04475, EC 2.6.1.17). Catalysed by acetylornithine/N-succinyldiaminopimelate aminotransferase: A9798_01160.
Step 7: N-Succinyl-LL-2,6-diaminoheptanedioate => LL-2,6-Diaminoheptanedioate. N-Succinyl-LL-2,6-diaminoheptanedioate + H2O <=> Succinate + LL-2,6-Diaminoheptanedioate (R02734, EC 3.5.1.18). Catalysed by succinyl-diaminopimelate desuccinylase: A9798_11205.
Step 8: LL-2,6-Diaminoheptanedioate <=> meso-2,6-Diaminoheptanedioate (R02735, EC 5.1.1.7). Catalysed by diaminopimelate epimerase: A9798_16210.
Step 9: meso-2,6-Diaminoheptanedioate => L-Lysine. meso-2,6-Diaminoheptanedioate <=> L-Lysine + CO2 (R00451, EC 4.1.1.20). Catalysed by diaminopimelate decarboxylase: A9798_02650.

Methionine biosynthesis, aspartate => homoserine => methionine (module M00017, complete in this genome)
Step 1: L-Aspartate => 4-Phospho-L-aspartate. Reaction R00480 (A9798_15770, A9798_13655, A9798_00350), as in step 1 of module M00016.
Step 2: 4-Phospho-L-aspartate => L-Aspartate 4-semialdehyde. Reaction R02291 (A9798_00725), as in step 2 of module M00016.
Step 3: L-Aspartate 4-semialdehyde => L-Homoserine. L-Homoserine + NAD+ <=> L-Aspartate 4-semialdehyde + NADH + H+ (R01773, EC 1.1.1.3). Catalysed by bifunctional aspartokinase / homoserine dehydrogenase 1: A9798_13655; bifunctional aspartokinase / homoserine dehydrogenase 2: A9798_00350. Alternatively: L-Homoserine + NADP+ <=> L-Aspartate 4-semialdehyde + NADPH + H+ (R01775, EC 1.1.1.3). Catalysed by bifunctional aspartokinase / homoserine dehydrogenase 1: A9798_13655; bifunctional aspartokinase / homoserine dehydrogenase 2: A9798_00350.
Step 4: L-Homoserine => O-Succinyl-L-homoserine. Succinyl-CoA + L-Homoserine <=> CoA + O-Succinyl-L-homoserine (R01777, EC 2.3.1.46). Catalysed by homoserine O-acetyltransferase/O-succinyltransferase: A9798_11230; homoserine O-succinyltransferase/O-acetyltransferase: A9798_01515.
Step 5: O-Succinyl-L-homoserine => L-Cystathionine. O-Succinyl-L-homoserine + L-Cysteine <=> L-Cystathionine + Succinate (R03260, EC 2.5.1.48). Catalysed by cystathionine gamma-synthase: A9798_00345.
Step 6: From the product of step 3: L-Homoserine => O-Phospho-L-homoserine. ATP + L-Homoserine <=> ADP + O-Phospho-L-homoserine (R01771, EC 2.7.1.39). Catalysed by homoserine kinase: A9798_13650.
Step 7: O-Phospho-L-homoserine => L-Cystathionine. Reaction R13363.
Step 8: L-Cystathionine => L-Homocysteine. L-Cystathionine + H2O <=> L-Homocysteine + Ammonia + Pyruvate (R01286, EC 4.4.1.13). Catalysed by cysteine-S-conjugate beta-lyase: A9798_11560; cysteine-S-conjugate beta-lyase: A9798_09860, A9798_11940.
Step 9: L-Homocysteine => L-Methionine. 5-Methyltetrahydrofolate + L-Homocysteine <=> Tetrahydrofolate + L-Methionine (R00946, EC 2.1.1.13). Catalysed by 5-methyltetrahydrofolate--homocysteine methyltransferase: A9798_15775. Alternatively: 5-Methyltetrahydropteroyltri-L-glutamate + L-Homocysteine <=> Tetrahydropteroyltri-L-glutamate + L-Methionine (R04405, EC 2.1.1.14). Catalysed by 5-methyltetrahydropteroyltriglutamate--homocysteine methyltransferase: A9798_16110.

Histidine biosynthesis, PRPP => histidine (module M00026, complete in this genome)
Step 1: 5-Phospho-alpha-D-ribose 1-diphosphate => 1-(5-Phospho-D-ribosyl)-ATP. 1-(5-Phospho-D-ribosyl)-ATP + Diphosphate <=> ATP + 5-Phospho-alpha-D-ribose 1-diphosphate (R01071, EC 2.4.2.17). Catalysed by ATP phosphoribosyltransferase: A9798_05770.
Step 2: 1-(5-Phospho-D-ribosyl)-ATP => Phosphoribosyl-AMP. 1-(5-Phospho-D-ribosyl)-ATP + H2O <=> Phosphoribosyl-AMP + Diphosphate (R04035, EC 3.6.1.31). Catalysed by phosphoribosyl-AMP cyclohydrolase / phosphoribosyl-ATP pyrophosphohydrolase: A9798_05735.
Step 3: Phosphoribosyl-AMP => 5-(5-Phospho-D-ribosylaminoformimino)-1-(5-phosphoribosyl)-imidazole-4-carboxamide. Phosphoribosyl-AMP + H2O <=> 5-(5-Phospho-D-ribosylaminoformimino)-1-(5-phosphoribosyl)-imidazole-4-carboxamide (R04037, EC 3.5.4.19). Catalysed by phosphoribosyl-AMP cyclohydrolase / phosphoribosyl-ATP pyrophosphohydrolase: A9798_05735.
Step 4: 5-(5-Phospho-D-ribosylaminoformimino)-1-(5-phosphoribosyl)-imidazole-4-carboxamide <=> N-(5'-Phospho-D-1'-ribulosylformimino)-5-amino-1-(5''-phospho-D-ribosyl)-4-imidazolecarboxamide (R04640, EC 5.3.1.16). Catalysed by phosphoribosylformimino-5-aminoimidazole carboxamide ribotide isomerase: A9798_05745.
Step 5: N-(5'-Phospho-D-1'-ribulosylformimino)-5-amino-1-(5''-phospho-D-ribosyl)-4-imidazolecarboxamide => D-erythro-1-(Imidazol-4-yl)glycerol 3-phosphate. N-(5'-Phospho-D-1'-ribulosylformimino)-5-amino-1-(5''-phospho-D-ribosyl)-4-imidazolecarboxamide + L-Glutamine <=> D-erythro-1-(Imidazol-4-yl)glycerol 3-phosphate + 1-(5'-Phosphoribosyl)-5-amino-4-imidazolecarboxamide + L-Glutamate (R04558, EC 4.3.2.10). Catalysed by imidazole glycerol-phosphate synthase subunit HisF: A9798_05740; imidazole glycerol-phosphate synthase subunit HisH: A9798_05750.
Step 6: D-erythro-1-(Imidazol-4-yl)glycerol 3-phosphate => 3-(Imidazol-4-yl)-2-oxopropyl phosphate. D-erythro-1-(Imidazol-4-yl)glycerol 3-phosphate <=> 3-(Imidazol-4-yl)-2-oxopropyl phosphate + H2O (R03457, EC 4.2.1.19). Catalysed by imidazoleglycerol-phosphate dehydratase / histidinol-phosphatase: A9798_05755.
Step 7: 3-(Imidazol-4-yl)-2-oxopropyl phosphate => L-Histidinol phosphate. L-Histidinol phosphate + 2-Oxoglutarate <=> 3-(Imidazol-4-yl)-2-oxopropyl phosphate + L-Glutamate (R03243, EC 2.6.1.9). Catalysed by histidinol-phosphate aminotransferase: A9798_05760, A9798_14460.
Step 8: L-Histidinol phosphate => L-Histidinol. L-Histidinol phosphate + H2O <=> L-Histidinol + Orthophosphate (R03013, EC 3.1.3.15). Catalysed by imidazoleglycerol-phosphate dehydratase / histidinol-phosphatase: A9798_05755.
Step 9: L-Histidinol => L-Histidinal. L-Histidinol + NAD+ <=> L-Histidinal + NADH + H+ (R03012, EC 1.1.1.23). Catalysed by histidinol dehydrogenase: A9798_05765.
Step 10: L-Histidinal => L-Histidine. L-Histidinal + H2O + NAD+ <=> L-Histidine + NADH + H+ (R01163, EC 1.1.1.23). Catalysed by histidinol dehydrogenase: A9798_05765.

Shikimate pathway, phosphoenolpyruvate + erythrose-4P => chorismate (module M00022, complete in this genome)
Step 1: Phosphoenolpyruvate + D-Erythrose 4-phosphate => 2-Dehydro-3-deoxy-D-arabino-heptonate 7-phosphate. Phosphoenolpyruvate + D-Erythrose 4-phosphate + H2O <=> 2-Dehydro-3-deoxy-D-arabino-heptonate 7-phosphate + Orthophosphate (R01826, EC 2.5.1.54). Catalysed by 3-deoxy-7-phosphoheptulonate synthase: A9798_03030, A9798_04495, A9798_08460.
Step 2: 2-Dehydro-3-deoxy-D-arabino-heptonate 7-phosphate => 3-Dehydroquinate. 2-Dehydro-3-deoxy-D-arabino-heptonate 7-phosphate <=> 3-Dehydroquinate + Orthophosphate (R03083, EC 4.2.3.4). Catalysed by 3-dehydroquinate synthase: A9798_01100.
Step 3: 3-Dehydroquinate => 3-Dehydroshikimate. 3-Dehydroquinate <=> 3-Dehydroshikimate + H2O (R03084, EC 4.2.1.10). Catalysed by 3-dehydroquinate dehydratase II: A9798_01760.
Step 4: 3-Dehydroshikimate => Shikimate. Shikimate + NADP+ <=> 3-Dehydroshikimate + NADPH + H+ (R02413, EC 1.1.1.25). Catalysed by shikimate dehydrogenase: A9798_01435, A9798_02500.
Step 5: Shikimate => Shikimate 3-phosphate. ATP + Shikimate <=> ADP + Shikimate 3-phosphate (R02412, EC 2.7.1.71). Catalysed by shikimate kinase: A9798_01095.
Step 6: Shikimate 3-phosphate => 5-O-(1-Carboxyvinyl)-3-phosphoshikimate. Phosphoenolpyruvate + Shikimate 3-phosphate <=> Orthophosphate + 5-O-(1-Carboxyvinyl)-3-phosphoshikimate (R03460, EC 2.5.1.19). Catalysed by 3-phosphoshikimate 1-carboxyvinyltransferase: A9798_06150.
Step 7: 5-O-(1-Carboxyvinyl)-3-phosphoshikimate => Chorismate. 5-O-(1-Carboxyvinyl)-3-phosphoshikimate <=> Chorismate + Orthophosphate (R01714, EC 4.2.3.5). Catalysed by chorismate synthase: A9798_05020.

Tryptophan biosynthesis, chorismate => tryptophan (module M00023, complete in this genome)
Step 1: Chorismate => Anthranilate. Chorismate + Ammonia <=> Anthranilate + Pyruvate + H2O (R00985, EC 4.1.3.27). Catalysed by anthranilate synthase component I: A9798_09340; anthranilate synthase component II: A9798_09345. Alternatively: Chorismate + L-Glutamine <=> Anthranilate + Pyruvate + L-Glutamate (R00986, EC 4.1.3.27). Catalysed by anthranilate synthase component I: A9798_09340; anthranilate synthase component II: A9798_09345.
Step 2: Anthranilate => N-(5-Phospho-D-ribosyl)anthranilate. N-(5-Phospho-D-ribosyl)anthranilate + Diphosphate <=> Anthranilate + 5-Phospho-alpha-D-ribose 1-diphosphate (R01073, EC 2.4.2.18). Catalysed by anthranilate phosphoribosyltransferase: A9798_09350.
Step 3: N-(5-Phospho-D-ribosyl)anthranilate <=> 1-(2-Carboxyphenylamino)-1-deoxy-D-ribulose 5-phosphate (R03509, EC 5.3.1.24). Catalysed by indole-3-glycerol phosphate synthase / phosphoribosylanthranilate isomerase: A9798_09355.
Step 4: 1-(2-Carboxyphenylamino)-1-deoxy-D-ribulose 5-phosphate => Indoleglycerol phosphate. 1-(2-Carboxyphenylamino)-1-deoxy-D-ribulose 5-phosphate <=> Indoleglycerol phosphate + CO2 + H2O (R03508, EC 4.1.1.48). Catalysed by indole-3-glycerol phosphate synthase / phosphoribosylanthranilate isomerase: A9798_09355.
Step 5: Indoleglycerol phosphate => L-Tryptophan. L-Serine + Indoleglycerol phosphate <=> L-Tryptophan + D-Glyceraldehyde 3-phosphate + H2O (R02722, EC 4.2.1.20). Catalysed by tryptophan synthase alpha chain: A9798_09365; tryptophan synthase beta chain: A9798_09360.

Glycolysis, core module involving three-carbon compounds (module M00002, complete in this genome)
Step 1: Glycerone phosphate <=> D-Glyceraldehyde 3-phosphate. D-Glyceraldehyde 3-phosphate <=> Glycerone phosphate (R01015, EC 5.3.1.1). Catalysed by triosephosphate isomerase (TIM): A9798_00245.
Step 2: D-Glyceraldehyde 3-phosphate <=> 3-Phospho-D-glyceroyl phosphate. D-Glyceraldehyde 3-phosphate + Orthophosphate + NAD+ <=> 3-Phospho-D-glyceroyl phosphate + NADH + H+ (R01061, EC 1.2.1.12). Catalysed by glyceraldehyde 3-phosphate dehydrogenase (phosphorylating): A9798_09585.
Step 3: 3-Phospho-D-glyceroyl phosphate <=> 3-Phospho-D-glycerate. ATP + 3-Phospho-D-glycerate <=> ADP + 3-Phospho-D-glyceroyl phosphate (R01512, EC 2.7.2.3). Catalysed by phosphoglycerate kinase: A9798_02395.
Step 4: 3-Phospho-D-glycerate <=> 2-Phospho-D-glycerate. 2-Phospho-D-glycerate <=> 3-Phospho-D-glycerate (R01518, EC 5.4.2.11, 5.4.2.12). Catalysed by 2,3-bisphosphoglycerate-dependent phosphoglycerate mutase: gpmA (A9798_04500); 2,3-bisphosphoglycerate-independent phosphoglycerate mutase: A9798_00180; 2,3-bisphosphoglycerate-dependent phosphoglycerate mutase: A9798_13760.
Step 5: 2-Phospho-D-glycerate <=> Phosphoenolpyruvate. 2-Phospho-D-glycerate <=> Phosphoenolpyruvate + H2O (R00658, EC 4.2.1.11). Catalysed by enolase 1/2/3: A9798_03640, A9798_05560.
Step 6: Phosphoenolpyruvate => Pyruvate. ATP + Pyruvate <=> ADP + Phosphoenolpyruvate (R00200, EC 2.7.1.40). Catalysed by pyruvate kinase: A9798_08720.

Ornithine biosynthesis, glutamate => ornithine (module M00028, complete in this genome)
Step 1: L-Glutamate => N-Acetyl-L-glutamate. Acetyl-CoA + L-Glutamate <=> CoA + N-Acetyl-L-glutamate (R00259, EC 2.3.1.1). Catalysed by amino-acid N-acetyltransferase: A9798_12980.
Step 2: N-Acetyl-L-glutamate => N-Acetyl-L-glutamate 5-phosphate. ATP + N-Acetyl-L-glutamate <=> ADP + N-Acetyl-L-glutamate 5-phosphate (R02649, EC 2.7.2.8). Catalysed by acetylglutamate kinase: A9798_16635.
Step 3: N-Acetyl-L-glutamate 5-phosphate => N-Acetyl-L-glutamate 5-semialdehyde. N-Acetyl-L-glutamate 5-semialdehyde + Orthophosphate + NADP+ <=> N-Acetyl-L-glutamate 5-phosphate + NADPH + H+ (R03443, EC 1.2.1.38). Catalysed by N-acetyl-gamma-glutamyl-phosphate reductase: A9798_16640.
Step 4: N-Acetyl-L-glutamate 5-semialdehyde => N-Acetylornithine. N-Acetylornithine + 2-Oxoglutarate <=> N-Acetyl-L-glutamate 5-semialdehyde + L-Glutamate (R02283, EC 2.6.1.11). Catalysed by acetylornithine/N-succinyldiaminopimelate aminotransferase: A9798_01160.
Step 5: N-Acetylornithine => L-Ornithine. N-Acetylornithine + H2O <=> Acetate + L-Ornithine (R00669, EC 3.5.1.16). Catalysed by acetylornithine deacetylase: A9798_16645.

Pentose phosphate pathway, non-oxidative phase, fructose-6P => ribose-5P (module M00007, complete in this genome)
Step 1: D-Fructose 6-phosphate + D-Glyceraldehyde 3-phosphate <=> D-Erythrose 4-phosphate + D-Xylulose 5-phosphate (R01067, EC 2.2.1.1). Catalysed by transketolase: A9798_02385.
Step 2: D-Erythrose 4-phosphate + D-Fructose 6-phosphate <=> Sedoheptulose 7-phosphate + D-Glyceraldehyde 3-phosphate. Sedoheptulose 7-phosphate + D-Glyceraldehyde 3-phosphate <=> D-Erythrose 4-phosphate + D-Fructose 6-phosphate (R08575, EC 2.2.1.2). Catalysed by transaldolase: A9798_13630.
Step 3: Sedoheptulose 7-phosphate + D-Glyceraldehyde 3-phosphate <=> D-Ribose 5-phosphate + D-Xylulose 5-phosphate (R01641, EC 2.2.1.1). Catalysed by transketolase: A9798_02385.
Step 4: D-Xylulose 5-phosphate <=> D-Ribulose 5-phosphate. D-Ribulose 5-phosphate <=> D-Xylulose 5-phosphate (R01529, EC 5.1.3.1). Catalysed by ribulose-phosphate 3-epimerase: A9798_01115.
Step 5: D-Ribulose 5-phosphate <=> D-Ribose 5-phosphate. D-Ribose 5-phosphate <=> D-Ribulose 5-phosphate (R01056, EC 5.3.1.6). Catalysed by ribose 5-phosphate isomerase A: A9798_02425.

Serine biosynthesis, glycerate-3P => serine (module M00020, complete in this genome)
Step 1: 3-Phospho-D-glycerate <=> 3-Phosphonooxypyruvate. 3-Phospho-D-glycerate + NAD+ <=> 3-Phosphonooxypyruvate + NADH + H+ (R01513, EC 1.1.1.95). Catalysed by D-3-phosphoglycerate dehydrogenase / 2-oxoglutarate reductase: A9798_02430.
Step 2: 3-Phosphonooxypyruvate <=> O-Phospho-L-serine. O-Phospho-L-serine + 2-Oxoglutarate <=> 3-Phosphonooxypyruvate + L-Glutamate (R04173, EC 2.6.1.52). Catalysed by phosphoserine aminotransferase: A9798_06145.
Step 3: O-Phospho-L-serine => L-Serine. O-Phospho-L-serine + H2O <=> L-Serine + Orthophosphate (R00582, EC 3.1.3.3). Catalysed by phosphoserine phosphatase: A9798_13805.

Phenylalanine biosynthesis, chorismate => phenylpyruvate => phenylalanine (module M00024, complete in this genome)
Step 1: Chorismate <=> Prephenate (R01715, EC 5.4.99.5). Catalysed by chorismate mutase / prephenate dehydratase: A9798_03040; chorismate mutase / prephenate dehydrogenase: tyrA (A9798_03035).
Step 2: Prephenate => Phenylpyruvate. Prephenate <=> Phenylpyruvate + H2O + CO2 (R01373, EC 4.2.1.51). Catalysed by chorismate mutase / prephenate dehydratase: A9798_03040.
Step 3: Phenylpyruvate => L-Phenylalanine. L-Phenylalanine + 2-Oxoglutarate <=> Phenylpyruvate + L-Glutamate (R00694, EC 2.6.1.1, 2.6.1.57, 2.6.1.9). Catalysed by aspartate aminotransferase: A9798_10520; histidinol-phosphate aminotransferase: A9798_05760, A9798_14460; aromatic-amino-acid transaminase: A9798_01530.

Tyrosine biosynthesis, chorismate => HPP => tyrosine (module M00025, complete in this genome)
Step 1: Chorismate => Prephenate. Reaction R01715 (A9798_03040, tyrA), as in step 1 of module M00024.
Step 2: Prephenate => 3-(4-Hydroxyphenyl)pyruvate. Prephenate + NAD+ <=> 3-(4-Hydroxyphenyl)pyruvate + CO2 + NADH + H+ (R01728, EC 1.3.1.12). Catalysed by chorismate mutase / prephenate dehydrogenase: tyrA.
Step 3: 3-(4-Hydroxyphenyl)pyruvate => L-Tyrosine. L-Tyrosine + 2-Oxoglutarate <=> 3-(4-Hydroxyphenyl)pyruvate + L-Glutamate (R00734, EC 2.6.1.1, 2.6.1.57, 2.6.1.9). Catalysed by aspartate aminotransferase: A9798_10520; histidinol-phosphate aminotransferase: A9798_05760, A9798_14460; aromatic-amino-acid transaminase: A9798_01530.

Citrate cycle, first carbon oxidation, oxaloacetate => 2-oxoglutarate (module M00010, complete in this genome)
Step 1: Oxaloacetate + Acetyl-CoA => Citrate. Citrate + CoA <=> Acetyl-CoA + H2O + Oxaloacetate (R00351, EC 2.3.3.1). Catalysed by citrate synthase: A9798_04360.
Step 2: Citrate => Isocitrate. Citrate <=> cis-Aconitate + H2O (R01325, EC 4.2.1.3). Catalysed by aconitate hydratase 2 / 2-methylisocitrate dehydratase: A9798_13205. Then: Isocitrate <=> cis-Aconitate + H2O (R01900, EC 4.2.1.3). Catalysed by aconitate hydratase 2 / 2-methylisocitrate dehydratase: A9798_13205. Alternatively: Citrate <=> Isocitrate (R01324, EC 4.2.1.3). Catalysed by aconitate hydratase 2 / 2-methylisocitrate dehydratase: A9798_13205.
Step 3: Isocitrate => 2-Oxoglutarate. Isocitrate + NADP+ <=> Oxalosuccinate + NADPH + H+ (R01899, EC 1.1.1.42). Catalysed by isocitrate dehydrogenase: A9798_06700. Then: Oxalosuccinate <=> 2-Oxoglutarate + CO2 (R00268, EC 1.1.1.42). Catalysed by isocitrate dehydrogenase: A9798_06700. Alternatively: Isocitrate + NADP+ <=> 2-Oxoglutarate + CO2 + NADPH + H+ (R00267, EC 1.1.1.42). Catalysed by isocitrate dehydrogenase: A9798_06700.

Proline biosynthesis, glutamate => proline (module M00015, complete in this genome)
Step 1: L-Glutamate => L-Glutamyl 5-phosphate. ATP + L-Glutamate <=> ADP + L-Glutamyl 5-phosphate (R00239, EC 2.7.2.11). Catalysed by glutamate 5-kinase: A9798_12575.
Step 2: L-Glutamyl 5-phosphate => L-Glutamate 5-semialdehyde. L-Glutamate 5-semialdehyde + Orthophosphate + NADP+ <=> L-Glutamyl 5-phosphate + NADPH + H+ (R03313, EC 1.2.1.41). Catalysed by glutamate-5-semialdehyde dehydrogenase: A9798_12570.
Step 3: L-Glutamate 5-semialdehyde => (S)-1-Pyrroline-5-carboxylate. L-Glutamate 5-semialdehyde <=> (S)-1-Pyrroline-5-carboxylate + H2O (R03314). Non-enzymatic.
Step 4: (S)-1-Pyrroline-5-carboxylate => L-Proline. L-Proline + NADP+ <=> (S)-1-Pyrroline-5-carboxylate + NADPH + H+ (R01251, EC 1.5.1.2). Catalysed by pyrroline-5-carboxylate reductase: A9798_00455.

Arginine biosynthesis, ornithine => arginine (module M00844, complete in this genome)
Step 1: Carbamoyl phosphate + L-Ornithine => L-Citrulline. Carbamoyl phosphate + L-Ornithine <=> Orthophosphate + L-Citrulline (R01398, EC 2.1.3.3). Catalysed by ornithine carbamoyltransferase: A9798_01900.
Step 2: L-Citrulline + L-Aspartate => N-(L-Arginino)succinate. ATP + L-Citrulline + L-Aspartate <=> AMP + Diphosphate + N-(L-Arginino)succinate (R01954, EC 6.3.4.5). Catalysed by argininosuccinate synthase: A9798_16630.
Step 3: N-(L-Arginino)succinate => L-Arginine + Fumarate. N-(L-Arginino)succinate <=> Fumarate + L-Arginine (R01086, EC 4.3.2.1). Catalysed by argininosuccinate lyase: A9798_16625.

Cysteine biosynthesis, serine => cysteine (module M00021, complete in this genome)
Step 1: L-Serine => O-Acetyl-L-serine. L-Serine + Acetyl-CoA <=> O-Acetyl-L-serine + CoA (R00586, EC 2.3.1.30). Catalysed by serine O-acetyltransferase: A9798_00205.
Step 2: O-Acetyl-L-serine + Hydrogen sulfide => L-Cysteine. O-Acetyl-L-serine + Hydrogen sulfide <=> L-Cysteine + Acetate (R00897, EC 2.5.1.47). Catalysed by cysteine synthase: A9798_11075.

Cysteine biosynthesis, homocysteine + serine => cysteine (module M00338, complete in this genome)
Step 1: L-Serine + L-Homocysteine => L-Cystathionine. L-Serine + L-Homocysteine <=> L-Cystathionine + H2O (R01290, EC 4.2.1.22). Catalysed by cystathionine beta-synthase: A9798_07460.
Step 2: L-Cystathionine => L-Cysteine. L-Cystathionine + H2O <=> L-Cysteine + Ammonia + 2-Oxobutanoate (R01001, EC 4.4.1.1). Catalysed by cystathionine gamma-lyase: A9798_07455.

Cysteine biosynthesis, methionine => cysteine (module M00609, partly present)
Step 1: L-Methionine => S-Adenosyl-L-methionine. Orthophosphate + Diphosphate + S-Adenosyl-L-methionine <=> ATP + L-Methionine + H2O (R00177, EC 2.5.1.6). Catalysed by S-adenosylmethionine synthetase: A9798_02365.
Step 2: S-Adenosyl-L-methionine => S-Adenosyl-L-homocysteine. Reaction R10404.
Step 3: S-Adenosyl-L-homocysteine => S-Ribosyl-L-homocysteine. S-Adenosyl-L-homocysteine + H2O <=> S-Ribosyl-L-homocysteine + Adenine (R00194, EC 3.2.2.9). Catalysed by adenosylhomocysteine nucleosidase: A9798_03395.
Step 4: S-Ribosyl-L-homocysteine => L-Homocysteine. S-Ribosyl-L-homocysteine <=> (S)-4,5-Dihydroxypentane-2,3-dione + L-Homocysteine (R01291, EC 4.4.1.21). Catalysed by S-ribosylhomocysteine lyase: A9798_02960.
Step 5: L-Homocysteine => L-Cystathionine. Reaction R10305.
Step 6: L-Cystathionine => L-Cysteine. Reaction R01001 (A9798_07455), as in step 2 of module M00338.

Isoleucine biosynthesis, pyruvate => 2-oxobutanoate (module M00535, partly present)
Step 1: Pyruvate => (R)-2-Methylmalate. Reaction R07399.
Step 2: (R)-2-Methylmalate => 2-Methylmaleate. (R)-2-Methylmalate <=> 2-Methylmaleate + H2O (R03896, EC 4.2.1.35). Catalysed by 3-isopropylmalate/(R)-2-methylmalate dehydratase large subunit: A9798_06975, A9798_13420; 3-isopropylmalate/(R)-2-methylmalate dehydratase small subunit: A9798_06970, A9798_13425.
Step 3: 2-Methylmaleate => D-erythro-3-Methylmalate. 2-Methylmaleate + H2O <=> D-erythro-3-Methylmalate (R03898, EC 4.2.1.35). Catalysed by 3-isopropylmalate/(R)-2-methylmalate dehydratase large subunit: A9798_06975, A9798_13420; 3-isopropylmalate/(R)-2-methylmalate dehydratase small subunit: A9798_06970, A9798_13425.
Step 4: D-erythro-3-Methylmalate => 2-Oxobutanoate. 2-Oxobutanoate + CO2 + NADH + H+ <=> D-erythro-3-Methylmalate + NAD+ (R00994, EC 1.1.1.85). Catalysed by 3-isopropylmalate dehydrogenase: A9798_13415.

Formaldehyde assimilation, ribulose monophosphate pathway (module M00345, partly present)
Step 1: D-Ribulose 5-phosphate + Formaldehyde <=> D-arabino-Hex-3-ulose 6-phosphate. Reaction R05338.
Step 2: D-arabino-Hex-3-ulose 6-phosphate <=> D-Fructose 6-phosphate. Reaction R05339.
Step 3: D-Fructose 6-phosphate <=> D-Fructose 1,6-bisphosphate. ATP + D-Fructose 6-phosphate <=> ADP + D-Fructose 1,6-bisphosphate (R00756, EC 2.7.1.11). Catalysed by 6-phosphofructokinase 1: A9798_00240; 6-phosphofructokinase 2: A9798_08595.
Step 4: D-Fructose 1,6-bisphosphate <=> D-Glyceraldehyde 3-phosphate. D-Fructose 1,6-bisphosphate <=> Glycerone phosphate + D-Glyceraldehyde 3-phosphate (R01068, EC 4.1.2.13). Catalysed by fructose-bisphosphate aldolase, class II: A9798_02400.

Further reactions
  N-Acetyl-L-citrulline => L-Citrulline. N-Acetyl-L-citrulline + H2O <=> Acetate + L-Citrulline (R09107, EC 3.5.1.16). Catalysed by acetylornithine deacetylase: A9798_16645.
  L-Threonine => 2-Oxobutanoate. L-Threonine <=> 2-Oxobutanoate + Ammonia (R00996, EC 4.3.1.19). Catalysed by threonine dehydratase: A9798_12300, A9798_16370.
  O-Phospho-L-homoserine => L-Threonine. O-Phospho-L-homoserine + H2O <=> L-Threonine + Orthophosphate (R01466, EC 4.2.3.1). Catalysed by threonine synthase: A9798_13645.
  Prephenate => L-Arogenate. Oxaloacetate + L-Arogenate <=> L-Aspartate + Prephenate (R01731, EC 2.6.1.57). Catalysed by aromatic-amino-acid transaminase: A9798_01530.
  L-Arogenate => L-Phenylalanine. L-Arogenate <=> L-Phenylalanine + H2O + CO2 (R00691, EC 4.2.1.51). Catalysed by chorismate mutase / prephenate dehydratase: A9798_03040.
  D-Ribose 5-phosphate => 5-Phospho-alpha-D-ribose 1-diphosphate. ATP + D-Ribose 5-phosphate <=> AMP + 5-Phospho-alpha-D-ribose 1-diphosphate (R01049, EC 2.7.6.1). Catalysed by ribose-phosphate pyrophosphokinase: A9798_09985.
  3-Methyl-2-oxobutanoic acid => alpha-Isopropylmalate. alpha-Isopropylmalate + CoA <=> Acetyl-CoA + 3-Methyl-2-oxobutanoic acid + H2O (R01213, EC 2.3.3.13). Catalysed by 2-isopropylmalate synthase: A9798_13410.
  alpha-Isopropylmalate => (2R,3S)-3-Isopropylmalate. (2R,3S)-3-Isopropylmalate <=> alpha-Isopropylmalate (R10170, EC 4.2.1.33). Catalysed by 3-isopropylmalate/(R)-2-methylmalate dehydratase large subunit: A9798_06975, A9798_13420; 3-isopropylmalate/(R)-2-methylmalate dehydratase small subunit: A9798_06970, A9798_13425.
  (2R,3S)-3-Isopropylmalate => 4-Methyl-2-oxopentanoate. (2R,3S)-3-Isopropylmalate + NAD+ <=> 4-Methyl-2-oxopentanoate + CO2 + NADH + H+ (R10052, EC 1.1.1.85). Catalysed by 3-isopropylmalate dehydrogenase: A9798_13415.
  L-Aspartate <=> Oxaloacetate. L-Aspartate + 2-Oxoglutarate <=> Oxaloacetate + L-Glutamate (R00355, EC 2.6.1.1). Catalysed by aspartate aminotransferase: A9798_10520.
  L-Aspartate => L-Asparagine. ATP + L-Aspartate + Ammonia <=> AMP + Diphosphate + L-Asparagine (R00483, EC 6.3.1.1). Catalysed by aspartate--ammonia ligase: A9798_16855.
  L-Aspartate => L-Asparagine. ATP + L-Aspartate + L-Glutamine + H2O <=> AMP + Diphosphate + L-Asparagine + L-Glutamate (R00578, EC 6.3.5.4). Catalysed by asparagine synthase (glutamine-hydrolysing): asnB (A9798_04180).
  L-Glutamate => L-Glutamine. ATP + L-Glutamate + Ammonia <=> ADP + Orthophosphate + L-Glutamine (R00253, EC 6.3.1.2). Catalysed by glutamine synthetase: A9798_16685.
  L-Glutamine => L-Glutamate. 2 L-Glutamate + NADP+ <=> L-Glutamine + 2-Oxoglutarate + NADPH + H+ (R00114, EC 1.4.1.13). Catalysed by glutamate synthase (NADPH) large chain: A9798_13865; glutamate synthase (NADPH) small chain: A9798_13870.
  L-Threonine <=> Glycine. L-Threonine <=> Glycine + Acetaldehyde (R00751, EC 4.1.2.48). Catalysed by threonine aldolase: A9798_05950.
  Glycine <=> L-Serine. 5,10-Methylenetetrahydrofolate + Glycine + H2O <=> Tetrahydrofolate + L-Serine (R00945, EC 2.1.2.1). Catalysed by glycine hydroxymethyltransferase: A9798_03140.
  L-Serine => Pyruvate. L-Serine <=> Pyruvate + Ammonia (R00220, EC 4.3.1.17, 4.3.1.19). Catalysed by L-serine dehydratase: A9798_05805, A9798_08665; threonine dehydratase: A9798_12300, A9798_16370.
  2-Oxoglutarate <=> L-Glutamate. L-Alanine + 2-Oxoglutarate <=> Pyruvate + L-Glutamate (R00258, EC 2.6.1.2). Catalysed by alanine-synthesizing transaminase: A9798_05235.
  (S)-1-Pyrroline-5-carboxylate => L-Proline. L-Proline + NAD+ <=> (S)-1-Pyrroline-5-carboxylate + NADH + H+ (R01248, EC 1.5.1.2). Catalysed by pyrroline-5-carboxylate reductase: A9798_00455.
  O-Phospho-L-serine => L-Cysteine. O-Phospho-L-serine + Hydrogen sulfide <=> L-Cysteine + Orthophosphate (R07274, EC 2.5.1.47). Catalysed by cysteine synthase: A9798_11075.
  L-Histidinol => L-Histidine. L-Histidinol + 2 NAD+ + H2O <=> L-Histidine + 2 NADH + 2 H+ (R01158, EC 1.1.1.23). Catalysed by histidinol dehydrogenase: A9798_05765.
  L-Leucine <=> 4-Methyl-2-oxopentanoate. L-Leucine + 2-Oxoglutarate <=> 4-Methyl-2-oxopentanoate + L-Glutamate (R01090, EC 2.6.1.42). Catalysed by branched-chain amino acid aminotransferase: A9798_16380.

Modules complete in this genome
  Valine/isoleucine biosynthesis, pyruvate => valine / 2-oxobutanoate => isoleucine (M00019)
  Serine biosynthesis, glycerate-3P => serine (M00020)
  Cysteine biosynthesis, serine => cysteine (M00021)
  Shikimate pathway, phosphoenolpyruvate + erythrose-4P => chorismate (M00022)
  Tryptophan biosynthesis, chorismate => tryptophan (M00023)
  Phenylalanine biosynthesis, chorismate => phenylpyruvate => phenylalanine (M00024)
  Tyrosine biosynthesis, chorismate => HPP => tyrosine (M00025)
  Histidine biosynthesis, PRPP => histidine (M00026)
  Ornithine biosynthesis, glutamate => ornithine (M00028)
  Cysteine biosynthesis, homocysteine + serine => cysteine (M00338)
  Citrate cycle, first carbon oxidation, oxaloacetate => 2-oxoglutarate (M00010)
  Glycolysis, core module involving three-carbon compounds (M00002)
  PRPP biosynthesis, ribose-5P => PRPP (M00005)
  Pentose phosphate pathway, non-oxidative phase, fructose-6P => ribose-5P (M00007)
  Proline biosynthesis, glutamate => proline (M00015)
  Lysine biosynthesis, succinyl-DAP pathway, aspartate => lysine (M00016)
  Methionine biosynthesis, aspartate => homoserine => methionine (M00017)
  Threonine biosynthesis, aspartate => homoserine => threonine (M00018)
  Isoleucine biosynthesis, threonine => 2-oxobutanoate => isoleucine (M00570)
  Leucine biosynthesis, 2-oxoisovalerate => 2-oxoisocaproate (M00432)
  Arginine biosynthesis, ornithine => arginine (M00844)
